fucose degradation in Escherichia albertii
Subsystem of Escherichia_albertii_Metacyc (JunGeng/Microbiota-D3), a genome-scale metabolic model of Escherichia albertii. It holds 4 reactions and 4 genes.

reaction | equation | compartment | EC | gene rule | PMID
RXN0-5298: L-fucose mutarotase | alpha-L-fucopyranose ⇌ beta-L-fucopyranose | system | 5.1.3.29 | fucU [WP_000920828.1] | -
FUCISOM-RXN: L-fucose isomerase | alpha-L-fucopyranose ⇌ L-fuculose | system | 5.3.1.25 | fucI [WP_000724180.1] | -
FUCULOKIN-RXN: L-fuculokinase | ATP + L-fuculose → ADP + L-fuculose 1-phosphate + H+ | system | 2.7.1.51 | WP_044713557.1 | -
FUCPALDOL-RXN: L-fuculose-phosphate aldolase;L-fuculose-1-phosphate aldolase | L-fuculose 1-phosphate → glycerone phosphate + (S)-lactaldehyde | system | 4.1.2.17 | WP_000440785.1 | -